One subsystem of Parabacteroides merdae ATCC 43184 (medlocklab/iterative_pfba), a genome-scale metabolic model of Parabacteroides merdae ATCC 43184: 9 reactions and 10 genes.
The model file names no subsystems; reactions are grouped by the subsystem or pathway that their identifiers have in BiGG, VMH, KEGG or MetaCyc, so a group may be only a fragment of its pathway.

1. ATP:D-tagatose-6-phosphate 1-phosphotransferase, EC 2.7.1.11, 2.7.1.144, 2.7.1.56
   ATP + D-Tagatose 6-phosphate ⇌ ADP + H+ + D-Tagatose 1,6-biphosphate  (cytosol)
   Genes: 411477_._4_._peg_._1598 or 411477_._4_._peg_._2737 or 411477_._4_._peg_._3632 or 411477_._4_._peg_._2339

2. UDPglucose 4-epimerase, EC 5.1.3.2
   UDP-glucose ⇌ UDP-galactose  (cytosol)
   Genes: 411477_._4_._peg_._3366

3. a-galactosidase (stachyose), EC 3.2.1.22
   H2O + Stachyose → Galactose + Melitose  (cytosol)
   Genes: 411477_._4_._peg_._1894

4. melibiose galactohydrolase, EC 3.2.1.22
   H2O + Melibiose ⇌ D-Glucose + Galactose  (cytosol)
   Genes: 411477_._4_._peg_._1894

5. ATP:D-galactose 1-phosphotransferase, EC 2.7.1.6
   ATP + Galactose ⇌ ADP + H+ + D-Galactose 1-phosphate  (cytosol)
   Genes: 411477_._4_._peg_._2339

6. Raffinose galactohydrolase, EC 3.2.1.22
   H2O + Melitose → Sucrose + Galactose  (cytosol)
   Genes: 411477_._4_._peg_._1894

7. sucrose glucohydrolase, EC 3.2.1.10, 3.2.1.20, 3.2.1.48
   H2O + Sucrose → D-Glucose + D-Fructose  (cytosol)
   Genes: 411477_._4_._peg_._1035 or 411477_._4_._peg_._125 or 411477_._4_._peg_._263

8. 2-dehydro-3-deoxy-D-galactonate-6-phosphate D-glyceraldehyde-3-phosphate-lyase (pyruvate-forming), EC 4.1.2.21, 4.1.2.55
   2-Dehydro-3-deoxy-D-galactonate 6-phosphate ⇌ Pyruvate + Glyceraldehyde3-phosphate  (cytosol)
   Genes: 411477_._4_._peg_._1524

9. rxn03838, EC 3.2.1.22
   H2O + Manninotriose → Galactose + Melibiose  (cytosol)
   Genes: 411477_._4_._peg_._1894

Genes: 411477_._4_._peg_._1598, 411477_._4_._peg_._2737, 411477_._4_._peg_._3632, 411477_._4_._peg_._2339, 411477_._4_._peg_._3366, 411477_._4_._peg_._1035, 411477_._4_._peg_._125, 411477_._4_._peg_._263, 411477_._4_._peg_._1894, 411477_._4_._peg_._1524

Subsystem: Galactose metabolism